Purine and Pyrimidine Biosynthesis in Bifidobacterium longum NCC2705
Subsystem of Bifidobacterium_longum_NCC2705_SEED_model (dengxiao01/model_contorl), a genome-scale metabolic model of Bifidobacterium longum NCC2705. It holds 20 reactions and 21 genes.
The model file names no subsystems; reactions are grouped by the subsystem or pathway that their identifiers have in BiGG, VMH, KEGG or MetaCyc, so a group may be only a fragment of its pathway.

1. mnxr166374c3, EC 2.1.2.-, 6.3.1.21
   N(1)-(5-phospho-beta-D-ribosyl)glycinamide + formate + ATP -> N(2)-formyl-N(1)-(5-phospho-beta-D-ribosyl)glycinamide + H(+) + ADP + phosphate  (cytoplasm)
   Genes: peg.1044
   Rhea 24829, 24830; KEGG R06974; MetaNetX MNXR166374

2. mnxr165854c3, EC 6.3.5.3
   N(2)-formyl-N(1)-(5-phospho-beta-D-ribosyl)glycinamide + L-glutamine + ATP + H2O -> 2-formamido-N(1)-(5-O-phospho-beta-D-ribosyl)acetamidine + H(+) + ADP + L-glutamate + phosphate  (cytoplasm)
   Genes: peg.1046
   Rhea 17129, 17130; KEGG R04463; MetaNetX MNXR165854

3. mnxr108734c3, EC 6.3.3.1
   2-formamido-N(1)-(5-O-phospho-beta-D-ribosyl)acetamidine + ATP <-> 5-amino-1-(5-phospho-beta-D-ribosyl)imidazole + H(+) + ADP + phosphate  (cytoplasm)
   Genes: peg.1060
   Rhea 23032, 23033; KEGG R04208; MetaNetX MNXR108734

4. mnxr188137c3, EC 2.4.2.14
   5-phospho-alpha-D-ribose 1-diphosphate + L-glutamine + H2O -> 5-phospho-beta-D-ribosylamine + diphosphate + L-glutamate  (cytoplasm)
   Genes: peg.1059
   Rhea 14905, 14906; KEGG R01072; MetaNetX MNXR188137

5. mnxr188149c3, EC 6.3.5.2
   XMP + L-glutamine + ATP + H2O -> GMP + diphosphate + 2 H(+) + AMP + L-glutamate  (cytoplasm)
   Genes: peg.903
   Rhea 11680, 11681; KEGG R01231; MetaNetX MNXR188149

6. mnxr188121c3, EC 2.7.4.8
   GMP + dATP <-> GDP + dADP  (cytoplasm)
   Genes: peg.69
   MetaNetX MNXR188121

7. mnxr188253c3, EC 1.1.1.205
   NADH + XMP + H(+) <-> IMP + NAD(+) + H2O  (cytoplasm)
   Genes: peg.1426 or peg.1637
   Rhea 11708, 11709; KEGG R01130; MetaNetX MNXR188253

8. mnxr188247c3, EC 2.1.2.3, 3.5.4.10
   IMP + H2O <-> 5-formamido-1-(5-phospho-D-ribosyl)imidazole-4-carboxamide  (cytoplasm)
   Genes: peg.683
   Rhea 18445, 18446; KEGG R01127; MetaNetX MNXR188247

9. mnxr190625c3, EC 2.1.2.3
   (6S)-10-formyltetrahydrofolate + 5-amino-1-(5-phospho-beta-D-ribosyl)imidazole-4-carboxamide <-> (6S)-5,6,7,8-tetrahydrofolate + 5-formamido-1-(5-phospho-D-ribosyl)imidazole-4-carboxamide  (cytoplasm)
   Genes: peg.683
   Rhea 22192, 22193; KEGG R04560; MetaNetX MNXR190625

10. mnxr192666c3, EC 6.3.4.4
   IMP + GTP + L-aspartate + 2 H(+) -> GDP + N6-(1,2-Dicarboxyethyl)-AMP + phosphate  (cytoplasm)
   Genes: peg.504
   Rhea 15753, 15754; KEGG R01135; MetaNetX MNXR192666

11. mnxr190613c3, EC 4.3.2.2
   N6-(1,2-Dicarboxyethyl)-AMP <-> 4 H(+) + AMP + fumarate  (cytoplasm)
   Genes: peg.1714
   Rhea 16853, 16854; KEGG R01083; MetaNetX MNXR190613

12. mnxr189171c3, EC 4.3.2.2
   5-amino-1-(5-phospho-beta-D-ribosyl)imidazole-4-carboxamide + fumarate <-> (2S)-2-[5-amino-1-(5-phospho-beta-D-ribosyl)imidazole-4-carboxamido]succinate  (cytoplasm)
   Genes: peg.1714
   Rhea 23920, 23921; KEGG R04559; MetaNetX MNXR189171

13. mnxr190850c3, EC 6.3.4.2
   UTP + L-glutamine + ATP + H2O -> CTP + 2 H(+) + ADP + L-glutamate + phosphate  (cytoplasm)
   Genes: peg.818
   Rhea 26426, 26427; KEGG R00573; MetaNetX MNXR190850

14. mnxr192558c3, EC 2.1.3.2
   L-aspartate + carbamoyl phosphate -> H(+) + N-carbamoyl-L-aspartate + phosphate  (cytoplasm)
   Genes: peg.739 and peg.740
   Rhea 20013, 20014; KEGG R01397; MetaNetX MNXR192558

15. mnxr97428c3, EC 3.5.2.3
   H(+) + N-carbamoyl-L-aspartate <-> (S)-dihydroorotate + H2O  (cytoplasm)
   Genes: peg.738
   Rhea 24296, 24297; KEGG R01993; MetaNetX MNXR97428

16. mnxr97418c3, EC 1.3.3.1, 1.3.5.2
   ubiquinone-8 + (S)-dihydroorotate -> ubiquinol-8 + orotate  (cytoplasm)
   Genes: peg.1197 or (peg.735 and peg.736)
   Rhea 28687, 28688; MetaNetX MNXR97418

17. mnxr188600c3, EC 2.4.2.10
   5-phospho-alpha-D-ribose 1-diphosphate + orotate -> orotidine 5'-phosphate + diphosphate  (cytoplasm)
   Genes: peg.734
   Rhea 10380, 10381; KEGG R01870; MetaNetX MNXR188600

18. mnxr188594c3, EC 4.1.1.23
   orotidine 5'-phosphate + H(+) -> UMP + CO2  (cytoplasm)
   Genes: peg.68 or peg.737
   Rhea 11596, 11597; KEGG R00965; MetaNetX MNXR188594

19. mnxr97421c3, EC 1.3.3.1
   (S)-dihydroorotate + menaquinone-8 -> menaquinol-8 + orotate  (cytoplasm)
   Genes: peg.1197 or (peg.735 and peg.736)
   Rhea 29199, 29200; MetaNetX MNXR97421

20. mnxr97426c3, EC 1.3.3.1, 1.3.98.1, 1.3.99.11
   (S)-dihydroorotate + O2 -> orotate + H2O2  (cytoplasm)
   Genes: peg.1197 or (peg.735 and peg.736)
   Rhea 15441, 15442; MetaNetX MNXR97426